Model Exported from COBRA Toolbox (hongzhonglu/yeast_GEM_multi_omics_analysis): Transport [c, ce]
Organism: Saccharomyces cerevisiae S288C
33 reactions and 7 genes.

1. ergosterol transport (r_1148)
   ergosterol (s_0665) ⇌ ergosterol (s_0666)  (cytoplasm)
   Genes: PDR11 or AUS1

2. fecosterol transport (r_1162)
   fecosterol (s_0699) ⇌ fecosterol (s_0700)  (cytoplasm)
   Genes: PDR11 or AUS1

3. (1->3)-beta-D-glucan transport (r_1543)
   (1->3)-beta-D-glucan (s_0001) ⇌ (1->3)-beta-D-glucan (s_0002)  (cytoplasm)

4. choline transport (r_1684)
   choline (s_0511) ⇌ choline (s_0512)  (cytoplasm)
   Genes: HNM1 or PNS1

5. zymosterol transport (r_2107)
   zymosterol (s_1568) ⇌ zymosterol (s_1569)  (cytoplasm)
   Genes: PDR11 or AUS1

6. ATP transport, cytoplasm-cell envelope (r_3601)
   ATP (s_0434) ⇌ ATP (s_2856)  (cytoplasm)

7. ADP transport, cytoplasm-cell envelope (r_3602)
   ADP (s_0394) ⇌ ADP (s_3324)  (cytoplasm)

8. H+ transport, cytoplasm-cell envelope (r_3603)
   H+ (s_0794) ⇌ H+ (s_0793)  (cytoplasm)

9. phosphate transport, cytoplasm-cell envelope (r_3605)
   phosphate (s_1322) ⇌ phosphate (s_3536)  (cytoplasm)
   Genes: PHO87 or PHO90 or PHO84

10. palmitate transport, cell envelope-cytoplasm (r_3608)
   palmitate (s_3463) ⇌ palmitate (s_1286)  (cytoplasm)

11. palmitoleate transport, cell envelope-cytoplasm (r_3609)
   palmitoleate (s_3451) ⇌ palmitoleate (s_1293)  (cytoplasm)

12. stearate transport, cell envelope-cytoplasm (r_3610)
   stearate (s_3464) ⇌ stearate (s_1449)  (cytoplasm)

13. oleate transport, cell envelope-cytoplasm (r_3611)
   oleate (s_3459) ⇌ oleate (s_1260)  (cytoplasm)

14. icosanoyl-CoA transport, cell envelope-cytoplasm (r_3612)
   icosanoyl-CoA (s_2861) ⇌ icosanoyl-CoA (s_2878)  (cytoplasm)

15. docosanoyl-CoA transport, cell envelope-cytoplasm (r_3613)
   docosanoyl-CoA (s_2863) ⇌ docosanoyl-CoA (s_2880)  (cytoplasm)

16. tetracosanoyl-CoA transport, cell envelope-cytoplasm (r_3614)
   tetracosanoyl-CoA (s_2865) ⇌ tetracosanoyl-CoA (s_1479)  (cytoplasm)

17. hexacosanoyl-CoA transport, cell envelope-cytoplasm (r_3615)
   hexacosanoyl-CoA (s_2867) ⇌ hexacosanoyl-CoA (s_0816)  (cytoplasm)

18. 1-phosphatidyl-1D-myo-inositol 4,5-bisphosphate (1-16:0, 2-16:1) transport, cell envelope-cytoplasm (r_3616)
   1-phosphatidyl-1D-myo-inositol 4,5-bisphosphate (1-16:0, 2-16:1) (s_3408) ⇌ 1-phosphatidyl-1D-myo-inositol 4,5-bisphosphate (1-16:0, 2-16:1) (s_3496)  (cytoplasm)

19. 1-phosphatidyl-1D-myo-inositol 4,5-bisphosphate (1-16:1, 2-16:1) transport, cell envelope-cytoplasm (r_3617)
   1-phosphatidyl-1D-myo-inositol 4,5-bisphosphate (1-16:1, 2-16:1) (s_3409) ⇌ 1-phosphatidyl-1D-myo-inositol 4,5-bisphosphate (1-16:1, 2-16:1) (s_3499)  (cytoplasm)

20. 1-phosphatidyl-1D-myo-inositol 4,5-bisphosphate (1-18:0, 2-16:1) transport, cell envelope-cytoplasm (r_3618)
   1-phosphatidyl-1D-myo-inositol 4,5-bisphosphate (1-18:0, 2-16:1) (s_3410) ⇌ 1-phosphatidyl-1D-myo-inositol 4,5-bisphosphate (1-18:0, 2-16:1) (s_3501)  (cytoplasm)

21. 1-phosphatidyl-1D-myo-inositol 4,5-bisphosphate (1-18:1, 2-16:1) transport, cell envelope-cytoplasm (r_3619)
   1-phosphatidyl-1D-myo-inositol 4,5-bisphosphate (1-18:1, 2-16:1) (s_3411) ⇌ 1-phosphatidyl-1D-myo-inositol 4,5-bisphosphate (1-18:1, 2-16:1) (s_3503)  (cytoplasm)

22. 1-phosphatidyl-1D-myo-inositol 4,5-bisphosphate (1-16:0, 2-18:1) transport, cell envelope-cytoplasm (r_3620)
   1-phosphatidyl-1D-myo-inositol 4,5-bisphosphate (1-16:0, 2-18:1) (s_3412) ⇌ 1-phosphatidyl-1D-myo-inositol 4,5-bisphosphate (1-16:0, 2-18:1) (s_3505)  (cytoplasm)

23. 1-phosphatidyl-1D-myo-inositol 4,5-bisphosphate (1-16:1, 2-18:1) transport, cell envelope-cytoplasm (r_3621)
   1-phosphatidyl-1D-myo-inositol 4,5-bisphosphate (1-16:1, 2-18:1) (s_3413) ⇌ 1-phosphatidyl-1D-myo-inositol 4,5-bisphosphate (1-16:1, 2-18:1) (s_3507)  (cytoplasm)

24. 1-phosphatidyl-1D-myo-inositol 4,5-bisphosphate (1-18:0, 2-18:1) transport, cell envelope-cytoplasm (r_3622)
   1-phosphatidyl-1D-myo-inositol 4,5-bisphosphate (1-18:0, 2-18:1) (s_3414) ⇌ 1-phosphatidyl-1D-myo-inositol 4,5-bisphosphate (1-18:0, 2-18:1) (s_3509)  (cytoplasm)

25. 1-phosphatidyl-1D-myo-inositol 4,5-bisphosphate (1-18:1, 2-18:1) transport, cell envelope-cytoplasm (r_3623)
   1-phosphatidyl-1D-myo-inositol 4,5-bisphosphate (1-18:1, 2-18:1) (s_3415) ⇌ 1-phosphatidyl-1D-myo-inositol 4,5-bisphosphate (1-18:1, 2-18:1) (s_3511)  (cytoplasm)

26. 1-phosphatidyl-1D-myo-inositol 4-phosphate (1-16:0, 2-16:1) transport, cell envelope-cytoplasm (r_3624)
   1-phosphatidyl-1D-myo-inositol 4-phosphate (1-16:0, 2-16:1) (s_3325) ⇌ 1-phosphatidyl-1D-myo-inositol 4-phosphate (1-16:0, 2-16:1) (s_3576)  (cytoplasm)

27. 1-phosphatidyl-1D-myo-inositol 4-phosphate (1-16:1, 2-16:1) transport, cell envelope-cytoplasm (r_3625)
   1-phosphatidyl-1D-myo-inositol 4-phosphate (1-16:1, 2-16:1) (s_3327) ⇌ 1-phosphatidyl-1D-myo-inositol 4-phosphate (1-16:1, 2-16:1) (s_3577)  (cytoplasm)

28. 1-phosphatidyl-1D-myo-inositol 4-phosphate (1-18:0, 2-16:1) transport, cell envelope-cytoplasm (r_3626)
   1-phosphatidyl-1D-myo-inositol 4-phosphate (1-18:0, 2-16:1) (s_3329) ⇌ 1-phosphatidyl-1D-myo-inositol 4-phosphate (1-18:0, 2-16:1) (s_3578)  (cytoplasm)

29. 1-phosphatidyl-1D-myo-inositol 4-phosphate (1-18:1, 2-16:1) transport, cell envelope-cytoplasm (r_3627)
   1-phosphatidyl-1D-myo-inositol 4-phosphate (1-18:1, 2-16:1) (s_3331) ⇌ 1-phosphatidyl-1D-myo-inositol 4-phosphate (1-18:1, 2-16:1) (s_3579)  (cytoplasm)

30. 1-phosphatidyl-1D-myo-inositol 4-phosphate (1-16:0, 2-18:1) transport, cell envelope-cytoplasm (r_3628)
   1-phosphatidyl-1D-myo-inositol 4-phosphate (1-16:0, 2-18:1) (s_3333) ⇌ 1-phosphatidyl-1D-myo-inositol 4-phosphate (1-16:0, 2-18:1) (s_3580)  (cytoplasm)

31. 1-phosphatidyl-1D-myo-inositol 4-phosphate (1-16:1, 2-18:1) transport, cell envelope-cytoplasm (r_3629)
   1-phosphatidyl-1D-myo-inositol 4-phosphate (1-16:1, 2-18:1) (s_3335) ⇌ 1-phosphatidyl-1D-myo-inositol 4-phosphate (1-16:1, 2-18:1) (s_3581)  (cytoplasm)

32. 1-phosphatidyl-1D-myo-inositol 4-phosphate (1-18:0, 2-18:1) transport, cell envelope-cytoplasm (r_3630)
   1-phosphatidyl-1D-myo-inositol 4-phosphate (1-18:0, 2-18:1) (s_3337) ⇌ 1-phosphatidyl-1D-myo-inositol 4-phosphate (1-18:0, 2-18:1) (s_3582)  (cytoplasm)

33. 1-phosphatidyl-1D-myo-inositol 4-phosphate (1-18:1, 2-18:1) transport, cell envelope-cytoplasm (r_3631)
   1-phosphatidyl-1D-myo-inositol 4-phosphate (1-18:1, 2-18:1) (s_3339) ⇌ 1-phosphatidyl-1D-myo-inositol 4-phosphate (1-18:1, 2-18:1) (s_3583)  (cytoplasm)

Genes: PDR11, AUS1, HNM1, PNS1, PHO87, PHO90, PHO84